JB_bin_30_pep (JianfengLiu1/Biohydrogen_GEMs_iMeta): genome-scale metabolic model of an organism or community that the file does not name
File JB_bin_30_pep.xml in the GitHub repository JianfengLiu1/Biohydrogen_GEMs_iMeta.

The model has 1171 reactions, 822 metabolites and 395 genes. Metabolites by compartment: cytosol 621, extracellular space 109, periplasm 92.
The model file names no subsystems; reactions are grouped by the subsystem or pathway that their identifiers have in BiGG, VMH, KEGG or MetaCyc, so a group may be only a fragment of its pathway.

Subsystems (reactions, genes):
- Reactions with no subsystem: 126, 12
- Nucleotide Salvage Pathway: 87, 30
- Cofactor and Prosthetic Group Biosynthesis: 80, 55
- Alternate Carbon Metabolism: 54, 36
- Transport, Inner Membrane: 53, 14
- Transport: 52, 27
- Glycerophospholipid metabolism: 48, 5
- Cell Envelope Biosynthesis: 42, 17
- Transport, extracellular: 26, 8
- Purine and Pyrimidine Biosynthesis: 22, 19
- Membrane Lipid Metabolism: 21, 7
- Valine, leucine, and isoleucine metabolism: 20, 11
- Murein Recycling: 19, 12
- Transport, Outer Membrane Porin: 19, 0
- Arginine and proline metabolism: 19, 14
- Tyrosine, Tryptophan, and Phenylalanine Metabolism: 19, 17
- Glycolysis / Gluconeogenesis: 19, 22
- Methionine Metabolism: 17, 11
- Pyrimidine metabolism: 15, 2
- Nucleotide Metabolism: 14, 4
- Inorganic Ion Transport and Metabolism: 13, 6
- Folate Metabolism: 12, 11
- Threonine and Lysine Metabolism: 12, 9
- Pentose phosphate pathway: 12, 11
- Cofactor and Prosthetic Group Metabolism: 11, 8
- PHAs Metabolism: 10, 1
- Cysteine Metabolism: 10, 13
- Citric Acid Cycle: 10, 10
- Histidine metabolism: 10, 9
- Valine, leucine and isoleucine degradation: 10, 7
- Murein Biosynthesis: 10, 4
- Fatty Acid Metabolism: 9, 0
- Butanoate metabolism: 9, 5
- Lipids: 9, 4
- Amino Acid Metabolism: 9, 4
- Purine metabolism: 9, 6
- Oxidative Phosphorylation: 8, 8
- Metabolite Repair: 8, 2
- Amino acids and related molecules: 7, 3
- Glycine and Serine Metabolism: 7, 5
- Fatty Acid Degradation: 6, 2
- Selenoamino acid metabolism: 6, 3
- Fructose and mannose metabolism: 6, 3
- Lipid Metabolism: 5, 2
- Lysine metabolism: 5, 2
- Pyruvate metabolism: 5, 7
- Alanine and Aspartate Metabolism: 5, 7
- Aromatic Compound degradation: 5, 1
- Heavy Metal Tolerance: 5, 2
- Vitamins and Cofactor Biosynthesis: 5, 3
- Secondary transporters: 4, 4
- Exchange and demand reactions: 4, 0
- Nitrogen metabolism: 4, 4
- Transport, Outer Membrane: 4, 0
- Central Metabolism: 4, 4
- Starch and sucrose metabolism: 4, 5
- Galactose metabolism: 4, 2
- Folate biosynthesis: 4, 2
- Fatty acid synthesis: 4, 5
- Glutamate metabolism: 4, 5
- NAD Metabolism: 4, 2
- Riboflavin metabolism: 3, 3
- Propanoate metabolism: 3, 2
- Nucleotides: 3, 3
- TCA cycle: 3, 3
- Stickland Reaction: 3, 1
- Glyoxylate and dicarboxylate metabolism: 3, 3
- Lysine biosynthesis: 3, 1
- Fatty acid activation: 3, 1
- Anaplerotic Reactions: 3, 1
- Mannan Metabolism: 3, 1
- Vitamin B6 metabolism: 3, 1
- Xylan Metabolism: 3, 3
- Alternate Carbon: 2, 1
- Pantothenate and CoA biosynthesis: 2, 2
- Energy Production and Conversion: 2, 2
- Glycine, serine and threonine metabolism: 2, 2
- Methylglyoxal Metabolism: 2, 2
- Alternate Carbon and Nitrogen source, Dipeptide Metabolism: 2, 1
- Nicotinate and nicotinamide metabolism: 2, 1
- Terpenoid backbone biosynthesis: 2, 1
- Transport, solvent extrusion: 2, 3
- Lysine degradation: 2, 1
- Glucan Metabolism: 2, 2
- Carbohydrate Metabolism: 2, 1
- Channel-type facilitator: 2, 4
- Carbohydrates and related molecules: 2, 2
- ATP-driven transport: 2, 1
- Biomass and maintenance functions: 2, 2
- 1 2 Propanediol Catabolism: 1, 0
- Pentose and glucuronate interconversions: 1, 1
- Nucleotides and nucleic acids: 1, 1
- Purine metabolism (De novo): 1, 0
- Transport, ABC system: 1, 0
- Glycerolipid metabolism: 1, 1
- Ubiquinone Biosynthesis: 1, 0
- Phenylalanine, tyrosine and tryptophan biosynthesis: 1, 2
- Cofactor and Prosthetic Group Biosynthesis, Pantothenate and CoA Biosynthesis: 1, 0
- Sulfur metabolism: 1, 2
- Cellulose Metabolism: 1, 1
- Carbon metabolism: 1, 0
- Alternate Carbon and Nitrogen source, D Amino acids Metabolism: 1, 0
- Energy Metabolism: 1, 1
- Coenzymes and prosthetic groups: 1, 0
- Iron uptake and metabolism: 1, 0
- Photosynthesis: 1, 1
- One carbon pool by folate: 1, 1
- Vitamin B12 and protoheme metabolism: 1, 1
- Photorespiration/Glyoxylate Degredation: 1, 1
- Glutathione metabolism: 1, 0
- Fatty acid elongation: 1, 3
- L-alpha-aminoadipic acid (L-AAA) biosynthesis: 1, 0
- Laminarine Metabolism: 1, 2
- Cofactor and Prosthetic Group Biosynthesis, Terpenoid backbone biosynthesis: 1, 1
- Cofactor biosynthesis: Folate biosynthesis: 1, 1
- Other: 1, 0
- Tryptophan metabolism: 1, 1
- Gluconeogenesis: 1, 1
- CoA Biosynthesis: 1, 1
- Amino acid metabolism: Proline and Arginine metabolism: 1, 0
- Pyridoxine Metabolism: 1, 1
- Redox Metabolism: 1, 0
- ROS Detoxification: 1, 1
- Phosphate and sulfur: 1, 2
- Nucleotide interconversion: 1, 0
- PEP-dependent transporter: 1, 0
- Aminosugar metabolism: 1, 1
- Cell Wall/Membrane/Envelope Metabolism: 1, 1

Biomass reaction Biomass reaction: 0.000223 10-Formyltetrahydrofolate + 0.513689 L-Alanine + 0.000223 S-Adenosyl-L-methionine + 0.295792 L-Arginine + 0.241055 L-Asparagine + 0.241055 L-Aspartate + 54.1248 ATP + 0.005205 Calcium + 0.005205 Chloride + 0.000576 Coenzyme A + 0.0001 Co2+ + 0.133508 CTP + 0.000709 Copper + 0.09158 L-Cysteine + 0.026166 DATP + 0.027017 DCTP + 0.027017 DGTP + 0.026166 DTTP + 0.000223 Flavin adenine dinucleotide oxidized + 0.006715 Fe2+ + 0.007808 Iron (Fe3+) + 0.26316 L-Glutamine + 0.26316 L-Glutamate + 0.612638 Glycine + 0.215096 GTP + 48.6015 H2O + 0.094738 L-Histidine + 0.290529 L-Isoleucine + 0.195193 Potassium + 0.450531 L-Leucine + 0.343161 L-Lysine + 0.153686 L-Methionine + 0.008675 Magnesium + 0.000223 5,10-Methylenetetrahydrofolate + 0.000691 Manganese + 0.0001 Menaquinol 8 + 0.001831 Nicotinamide adenine dinucleotide + 0.000447 Nicotinamide adenine dinucleotide phosphate + 0.185265 L-Phenylalanine + 0.221055 L-Proline + 0.000223 Pyridoxal 5'-phosphate + 0.000223 Riboflavin C17H20N4O6 + 0.215792 L-Serine + 0.004338 Sulfate + 0.000223 5,6,7,8-Tetrahydrofolate + 0.000223 Thiamine diphosphate + 0.253687 L-Threonine + 0.056843 L-Tryptophan + 0.137896 L-Tyrosine + 0.1 Undecaprenyl-diphospho-N-acetylmuramoyl-(N-acetylglucosamine)-L-ala-D-glu-meso-2,6-diaminopimeloyl-D-ala-D-ala + 0.144104 UTP + 0.423162 L-Valine + 0.000341 Zinc => 53.95 ADP + 53.95 H+ + 53.9457 Phosphate + 0.773903 Diphosphate